One subsystem of Path2Models BMID000000141060, a genome-scale metabolic model of Burkholderia pseudomallei (strain 668): 2 reactions and 9 genes.
The model assigns no subsystems; reactions are grouped by the KEGG pathway of their KEGG reaction, so a group may be only a fragment of its pathway. Arrows are two-way because the pipeline did not curate directions.

reaction | equation | compartment | EC | gene rule | PMID
L-Phenylalanine:2-oxoglutarate aminotransferase | 2-oxoglutarate + L-phenylalanine ⇌ keto-phenylpyruvate + L-glutamate | intracellular | 2.6.1.1, 2.6.1.24, 2.6.1.42, 2.6.1.5, 2.6.1.57, 2.6.1.58, 2.6.1.60, 2.6.1.7, 2.6.1.9 | BURPS668_A0603 or BURPS668_A1187 or BURPS668_A3097 or BURPS668_0566 or BURPS668_1993 or BURPS668_3665 or MetaCyc_GJ9C_4587_MONOMER or MetaCyc_GJ9C_5153_MONOMER or MetaCyc_GJ9C_7005_MONOMER | -
L-phenylalanine:pyruvate aminotransferase | pyruvate + L-phenylalanine ⇌ keto-phenylpyruvate + L-alanine zwitterion | intracellular | 2.6.1.58 | BURPS668_0566 or BURPS668_1993 or BURPS668_3665 or BURPS668_A0603 or BURPS668_A1187 or BURPS668_A3097 | -

Genes: BURPS668_A0603, BURPS668_A1187, BURPS668_A3097, BURPS668_0566, BURPS668_1993, BURPS668_3665, MetaCyc_GJ9C_4587_MONOMER, MetaCyc_GJ9C_5153_MONOMER, MetaCyc_GJ9C_7005_MONOMER

Subsystem: Tropane, piperidine and pyridine alkaloid biosynthesis